AGORA2 Enterococcus casseliflavus ATCC 12755: Pentose phosphate pathway
Organism: Enterococcus casseliflavus ATCC 12755
27 reactions and 35 genes.

1. Deoxyribokinase (DRBK), EC 2.7.1.15
   ATP + 2-deoxy-D-ribose => 2-deoxy-D-ribose 5-phosphate(2-) + ADP + H+  (cytosol)
   Genes: g.3600.peg.1615

2. 2-Deoxy-D-ribose-5-phosphate acetaldehyde-lyase (DRPAr), EC 4.1.2.4
   2-deoxy-D-ribose 5-phosphate(2-) <=> Acetaldehyde + Glyceraldehyde 3-phosphate  (cytosol)
   Genes: g.3600.peg.2629 or g.3600.peg.974 or g.3600.peg.2749

3. Transketolase (TKT1), EC 2.2.1.1
   alpha-D-Ribose 5-phosphate + D-xylulose 5-phosphate(2-) <=> Glyceraldehyde 3-phosphate + Sedoheptulose 7-phosphate  (cytosol)
   Genes: 888066.3.1591_43.peg or 888066.3.1592_44.peg or 888066.3.1904_42.peg or 888066.3.3431_42.peg or 888066.3.500_42.peg or 888066.3.58_43.peg or 888066.3.59_44.peg

4. Transketolase (TKT2), EC 2.2.1.1
   D-Erythrose 4-phosphate + D-xylulose 5-phosphate(2-) <=> D-Fructose 6-phosphate + Glyceraldehyde 3-phosphate  (cytosol)
   Genes: 888066.3.1591_43.peg or 888066.3.1592_44.peg or 888066.3.1904_42.peg or 888066.3.3431_42.peg or 888066.3.500_42.peg or 888066.3.58_43.peg or 888066.3.59_44.peg

5. ATPSedoheptulose 7-phosphate 1-phosphotransferase (PFK_3), EC 2.7.1.11
   ATP + Sedoheptulose 7-phosphate => ADP + H+ + Sedoheptulose 1,7-bisphosphate  (cytosol)
   Genes: g.3600.peg.1125 or (g.3600.peg.2282 or g.3600.peg.2026 or g.3600.peg.2241)

6. Sedoheptulose 1,7-bisphosphate D-glyceraldehyde-3-phosphate-lyase (FBA3), EC 4.1.2.13
   Sedoheptulose 1,7-bisphosphate <=> Dihydroxyacetone phosphate + D-Erythrose 4-phosphate  (cytosol)
   Genes: g.3600.peg.870 or g.3600.peg.2641 or g.3600.peg.3053

7. 2-Deoxy-D-Ribose 1-Phosphate 1, 5-Phosphomutase Ec:5.4.2.7 (r0570)
   2-Deoxy-D-ribose 1-phosphate <=> 2-deoxy-D-ribose 5-phosphate(2-)  (cytosol)
   Genes: g.3600.peg.34

8. beta-D-Glucose-6-phosphateNADP+ 1-oxoreductase (G6PBDH), EC 1.1.1.49
   beta-D-glucose 6-phosphate + NADP+ <=> 6-phospho-D-glucono-1,5-lactone + H+ + NADPH  (cytosol)
   Genes: 888066.3.2633_46.peg

9. 6-Phosphogluconolactonase (PGL), EC 3.1.1.31
   6-phospho-D-glucono-1,5-lactone + H2O => 6-Phospho-D-gluconate + H+  (cytosol)
   Genes: 888066.3.3276_32.peg

10. 6-phosphogluconate dehydratase (EDD), EC 4.2.1.12
   6-Phospho-D-gluconate => 2-Dehydro-3-deoxy-D-gluconate 6-phosphate + H2O  (cytosol)

11. 2-dehydro-3-deoxy-phosphogluconate aldolase (EDA), EC 4.1.2.14
   2-Dehydro-3-deoxy-D-gluconate 6-phosphate => Glyceraldehyde 3-phosphate + Pyruvate  (cytosol)

12. Phosphogluconate Dehydrogenase (GND), EC 1.1.1.351, 1.1.1.44
   6-Phospho-D-gluconate + NADP+ => CO2 + NADPH + D-ribulose 5-phosphate(2-)  (cytosol)
   Genes: 888066.3.2537_18.peg

13. Ribulose 5-Phosphate 3-Epimerase (RPE), EC 5.1.3.1
   D-ribulose 5-phosphate(2-) <=> D-xylulose 5-phosphate(2-)  (cytosol)
   Genes: (g.3600.peg.2688 or g.3600.peg.3286 or g.3600.peg.1494) or g.3600.peg.1977

14. D-Xylulose 5-phosphate D-glyceraldehyde-3-phosphate-lyase (XU5PG3PL), EC 4.1.2.22
   phosphate + D-xylulose 5-phosphate(2-) => Acetyl phosphate + Glyceraldehyde 3-phosphate + H2O  (cytosol)
   Genes: g.3600.peg.902

15. Ribose-5-Phosphate Isomerase (RPI), EC 5.3.1.6
   alpha-D-Ribose 5-phosphate <=> D-ribulose 5-phosphate(2-)  (cytosol)

16. glucose 6-phosphate dehydrogenase (G6PDH2)
   D-Glucose 6-phosphate + NADP+ => 6-phospho-D-glucono-1,5-lactone + H+ + NADPH  (cytosol)
   Genes: 888066.3.2633_46.peg

17. Glucose dehydrogenase (ubiquinone-8 as acceptor) (GLCDe)
   D-glucose [extracellular space] + H2O [extracellular space] + Ubiquinone-8 [cytosol] => D-gluconate [extracellular space] + H+ [extracellular space] + Ubiquinol-8 [cytosol]

18. gluconokinase (GNK), EC 2.7.1.12
   ATP + D-gluconate => 6-Phospho-D-gluconate + ADP + H+  (cytosol)
   Genes: g.3600.peg.1743 or g.3600.peg.1743

19. beta-D-Glucose:NAD+ 1-oxoreductase (GNOX), EC 1.1.1.47
   beta D-glucose + NAD+ <=> Gluconolactone + H+ + NADH  (cytosol)
   Genes: 888066.3.1666_16.peg

20. beta-D-Glucose:NADP+ 1-oxoreductase (GNOXy), EC 1.1.1.47
   beta D-glucose + NADP+ <=> Gluconolactone + H+ + NADPH  (cytosol)
   Genes: 888066.3.1666_16.peg

21. Phosphopentomutase (PPM), EC 5.4.2.-, 5.4.2.2, 5.4.2.7
   alpha-D-Ribose 1-phosphate <=> alpha-D-Ribose 5-phosphate  (cytosol)
   Genes: g.3600.peg.34 or g.3600.peg.587

22. Phosphoribosylpyrophosphate Synthetase (PRPPS), EC 2.7.6.1
   ATP + alpha-D-Ribose 5-phosphate <=> AMP + H+ + 5-Phospho-alpha-D-ribose 1-diphosphate  (cytosol)
   Genes: g.3600.peg.2994 or g.3600.peg.1169

23. Ribokinase (RBK), EC 2.7.1.15
   ATP + D-ribose => ADP + H+ + alpha-D-Ribose 5-phosphate  (cytosol)
   Genes: g.3600.peg.1615

24. D-Ribulokinase (RBK_D), EC 2.7.1.47
   ATP + D-ribulose => ADP + H+ + D-ribulose 5-phosphate(2-)  (cytosol)
   Genes: g.3600.peg.1

25. L-ribulokinase (L-ribulose) (RBK_L1), EC 2.7.1.16
   ATP + L-Ribulose => ADP + H+ + L-Ribulose 5-phosphate  (cytosol)
   Genes: g.3600.peg.1

26. Xylitol Dehydrogenase (D-Xyulose-Forming) (XYLTD_Dr), EC 1.1.1.9
   NAD+ + xylitol <=> H+ + NADH + D-xylulose  (cytosol)
   Genes: g.3600.peg.1780

27. Xylulokinase (XYLK), EC 2.7.1.17
   ATP + D-xylulose => ADP + H+ + D-xylulose 5-phosphate(2-)  (cytosol)
   Genes: g.3600.peg.1226

Genes: g.3600.peg.1615, g.3600.peg.2629, g.3600.peg.974, g.3600.peg.2749, g.3600.peg.870, g.3600.peg.2641, g.3600.peg.3053, 888066.3.2633_46.peg, 888066.3.2537_18.peg, g.3600.peg.1743, 888066.3.1666_16.peg, g.3600.peg.1125, g.3600.peg.2282, g.3600.peg.2026, g.3600.peg.2241, 888066.3.3276_32.peg, g.3600.peg.34, g.3600.peg.587, g.3600.peg.2994, g.3600.peg.1169, g.3600.peg.1, g.3600.peg.2688, g.3600.peg.3286, g.3600.peg.1494, g.3600.peg.1977, 888066.3.1591_43.peg, 888066.3.1592_44.peg, 888066.3.1904_42.peg, 888066.3.3431_42.peg, 888066.3.500_42.peg, 888066.3.58_43.peg, 888066.3.59_44.peg, g.3600.peg.902, g.3600.peg.1226, g.3600.peg.1780